Leukotriene metabolism in Mus musculus
Subsystem of mCADRE_iMiceBrain (BaloniLab/iMiceBrain), a genome-scale metabolic model of Mus musculus. It holds 6 reactions and 18 genes.

1. Gamma-Glutamyltransferase (HMR_1084)
   H+ + Leukotriene C4 -> Leukotriene D4 + 5-L-Gamma-Glutamyl Amino Acid  (extracellular)
   Genes: Ggt5 or Ggt1 or Ggt7 or Ggt6

2. Carbonyl Reductase (NADPH) (HMR_1102)
   NADP+ + Leukotriene B4 -> H+ + NADPH + 12-Oxo-Leukotriene B4  (mitochondrion)
   Genes: Dhrs4 or Cbr1 or Cbr3

3. Leukotriene-B4 20-Monooxygenase (HMR_1126)
   Oxygen + H+ + NADPH + Leukotriene B4 -> H2O + NADP+ + W-Hydroxyl Leukotriene B4  (cytoplasm)
   Genes: Cyp4f40 or Cyp4f39 or Cyp4f18 or Cyp4f15 or Cyp4f13

4. Alcohol Dehydrogenase (HMR_1129)
   NAD+ + W-Hydroxyl Leukotriene B4 <-> H+ + NADH + 20-Oxo-Leukotriene B4  (cytoplasm)
   Genes: Adhfe1 or Adh6b or Adh1 or Adh7 or Adh5 or Adh4

5. Leukotriene-B4 20-Monooxygenase (HMR_1127)
   H+ + NADPH + Oxygen + Leukotriene B4 -> H2O + NADP+ + W-Hydroxyl Leukotriene B4  (mitochondrion)
   Genes: Cyp4f40 or Cyp4f39 or Cyp4f18 or Cyp4f15 or Cyp4f13

6. Carbonyl Reductase (NADPH) (HMR_1280)
   NADP+ + 10,11-Dihydro-12-Epi-Leukotriene B4 <-> H+ + NADPH + 10,11-Dihydro-12-Oxo-Ltb4  (cytoplasm)
   Genes: Dhrs4 or Cbr1 or Cbr3